W296_S350.asm1 (Gibbons-Lab/2023_cdiff_venturelli), a genome-scale metabolic model of an organism or community that the file does not name: subsystems with one or two reactions
The model file names no subsystems; reactions are grouped by the subsystem or pathway that their identifiers have in BiGG, VMH, KEGG or MetaCyc, so a group may be only a fragment of its pathway.

1. 2 4 dienoyl CoA reductase
   2 trans 4 cis decadienoyl CoA + H+ + NADPH -> Trans-Dec-2-enoyl-CoA + NADP+  (cytosol)
   Genes: W296_S350_k141_46_160
2. Fatty acid synthase  n C181
   4 H+ + Hexadecanoate (n-C16:0) + Malonyl CoA + 3 NADPH + O2 -> CO2 + CoA + 3 H2O + 3 NADP+ + Octadecenoate (n-C18:1)  (cytosol)
Subsystem: Fatty Acid Metabolism

1. 2 succinyl 6 hydroxy 2 4 cyclohexadiene 1 carboxylate synthase, EC 2.2.1.9, 2.5.1.64, 4.1.1.71, 4.1.3.-, 4.2.99.20
   2-Oxoglutarate + H+ + Isochorismate <-> 2-Succinyl-6-hydroxy-2,4-cyclohexadiene-1-carboxylate + CO2 + Pyruvate  (cytosol)
2. R05611
   All-trans-Heptaprenyl diphosphate + Isopentenyl diphosphate -> All-trans-Octaprenyl diphosphate + Diphosphate  (cytosol)
Subsystem: Ubiquinone and other terpenoid-quinone biosynthesis

1. 3 Methyl 2 oxopentanoate decarboxylase, EC 4.1.1.72
   (S)-3-Methyl-2-oxopentanoate + H+ -> 2 methylbutyraldehyde + CO2  (cytosol)
Subsystem: Complex Alcohol Metabolism

1. 4-Aminobutyraldehyde:NAD+ oxidoreductase, EC 1.2.1.3
   4-Aminobutanal + H2O + NADP+ <-> 4-Aminobutanoate + 2 H+ + NADPH  (cytosol)
Subsystem: Urea cycle and metabolism of amino groups

1. GABA transport via ABC system  periplasm
   4-Aminobutanoate [periplasm] + ATP [cytosol] + H2O [cytosol] -> 4-Aminobutanoate [cytosol] + ADP [cytosol] + H+ [cytosol] + Phosphate [cytosol]
   Genes: W296_S350_k141_139_207
Subsystem: Transport, ABC system

1. Aldehyde dehydrogenase  4 hydroxyphenylacetaldehyde  NAD, EC 1.2.1.53
   4-Hydroxyphenylacetaldehyde + H2O + NAD+ <-> 4-Hydroxyphenylacetate + 2 H+ + NADH  (cytosol)
   Genes: W296_S350_k141_48_50
Subsystem: Aromatic Acid Breakdown

1. Salicin 6-phosphate glucohydrolase
   H2O + Salicin 6-phosphate <-> 2-(Hydroxymethyl)phenol + Beta D glucose 6 phosphate  (cytosol)
   Genes: W296_S350_k141_1_119
Subsystem: Energy Production and Conversion

1. Aminoacetone:oxygen oxidoreductase(deaminating)(flavin-containing), EC 1.4.3.21, 1.4.3.4, 1.4.3.6
   Aminoacetone + H2O + O2 -> Hydrogen peroxide + Methylglyoxal + Ammonium  (cytosol)
2. Methylglyoxal synthase, EC 4.2.3.3
   Dihydroxyacetone phosphate -> Methylglyoxal + Phosphate  (cytosol)
   Genes: W296_S350_k141_32_169 (can also be spontaneous)
Subsystem: Methylglyoxal Metabolism

1. Arbutin 6-phosphate glucohydrolase
   Arbutin 6-phosphate + H2O -> Beta D glucose 6 phosphate + Hydroquinone  (cytosol)
   Genes: W296_S350_k141_1_119
2. N-acetyl-D-mannosamine kinase
   N-Acetyl-D-mannosamine + ATP -> N-Acetyl-D-mannosamine 6-phosphate + ADP + H+  (cytosol)
   Genes: W296_S350_k141_36_31
Subsystem: Carbohydrate Metabolism

1. Acyl-CoA dehydrogenase (hexadecanoyl-CoA)
   NAD+ + Palmitoyl-CoA (n-C16:0CoA) <-> H+ + Trans-Hexadec-2-enoyl-CoA + NADH  (cytosol)
   Genes: W296_S350_k141_139_69
Subsystem: Lipids

1. Acid phosphatase (FMN), EC 3.1.3.102, 3.1.3.2
   FMN C17H19N4O9P + H2O -> Phosphate + Riboflavin C17H20N4O6  (cytosol)
   Genes: W296_S350_k141_136_23
Subsystem: Riboflavin metabolism

1. ADPglucose diphosphatase, EC 3.6.1.13, 3.6.1.21, 3.6.1.9
   ADPglucose + H2O -> AMP + D-Glucose 1-phosphate + 2 H+  (cytosol)
   Genes: W296_S350_k141_103_57
Subsystem: Nucleotides

1. 2 aminoethylphosphonate pyruvate transaminase, EC 2.6.1.37
   2-Aminoethylphosphonate + Pyruvate -> Phosphonoacetaldehyde + L-Alanine + H+  (cytosol)
   Genes: W296_S350_k141_139_132 and W296_S350_k141_1_292
2. Phosphonoacetaldehyde hydrolase, EC 3.11.1.1
   Phosphonoacetaldehyde + H2O -> Acetaldehyde + Phosphate  (cytosol)
   Genes: W296_S350_k141_1_292
Subsystem: aminophosphonate metabolism

1. 4 amino 5 hydroxymethyl 2 methylpyrimidine synthetase
   5-amino-1-(5-phospho-D-ribosyl)imidazole + H2O -> 4-Amino-5-hydroxymethyl-2-methylpyrimidine + Glycolaldehyde + 0.5 O2 + Phosphate  (cytosol)
   Genes: W296_S350_k141_43_69
Subsystem: Coenzymes and prosthetic groups

1. Phosphoribosylaminoimidazole carboxylase, EC 4.1.1.21
   5-amino-1-(5-phospho-D-ribosyl)imidazole + CO2 <-> 5-amino-1-(5-phospho-D-ribosyl)imidazole-4-carboxylate + H+  (cytosol)
   Genes: W296_S350_k141_130_110
Subsystem: IMP Biosynthesis

1. L-aspartate oxidase, EC 1.4.1.21
   L-Aspartate + NAD+ -> 2 H+ + Iminoaspartate + NADH  (cytosol)
   Genes: W296_S350_k141_43_186
2. L-aspartate oxidase, EC 1.4.1.21
   L-Aspartate + NADP+ -> 2 H+ + Iminoaspartate + NADPH  (cytosol)
   Genes: W296_S350_k141_43_186
Subsystem: Nicotinate and nicotinamide metabolism

1. Betaine-aldehyde dehydrogenase, EC 1.2.1.8
   Betaine aldehyde + H2O + NADP+ -> Glycine betaine + 2 H+ + NADPH  (cytosol)
Subsystem: Alternate Carbon and Nitrogen source, Amines and Polyamines Metabolism

1. Benzoylsuccinyl-CoA thiolase
   CoA + 4 H+ + O-Succinylbenzoyl-CoA <-> Benzoyl-CoA + Succinyl-CoA  (cytosol)
2. Succinyl:benzoate CoA transferase
   Benzoate + 4 H+ + Succinyl-CoA <-> Benzoyl-CoA + Succinate  (cytosol)
Subsystem: Aromatic Compound degradation

1. BUTCT2
   Acetoacetate + Butanoyl-CoA -> Acetoacetyl-CoA + Butyrate (n-C4:0)  (cytosol)
   Genes: W296_S350_k141_46_127 and W296_S350_k141_46_128
Subsystem: Lysine degradation

1. Catalase, EC 1.11.1.21, 1.11.1.6
   2 Hydrogen peroxide -> 2 H2O + O2  (cytosol)
   Genes: W296_S350_k141_3_98
2. Superoxide dismutase, EC 1.15.1.1
   2 H+ + 2 Superoxide anion -> Hydrogen peroxide + O2  (cytosol)
   Genes: W296_S350_k141_3_31
Subsystem: ROS Detoxification

1. Choline dehydrogenase, EC 1.1.1.1
   Choline + NAD+ -> Betaine aldehyde + H+ + NADH  (cytosol)
   Genes: W296_S350_k141_1_196
Subsystem: Other Amino Acid Metabolism

1. Choline dehydrogenase  FAD dependent, EC 1.1.99.1
   Choline + FAD -> Betaine aldehyde + FADH2  (cytosol)
   Genes: W296_S350_k141_1_94
Subsystem: Other function

1. D alanyl aminopeptidase, EC 3.4.13.22
   D-Alanyl-D-alanine + H2O -> 2 D-Alanine  (extracellular space)
   Genes: W296_S350_k141_8_89
2. L methionine S oxide reductase  trdrd, EC 1.8.4.13, 1.8.4.14
   L Methionine S oxide + Reduced thioredoxin -> H2O + L-Methionine + Oxidized thioredoxin  (cytosol)
   Genes: W296_S350_k141_48_92
Subsystem: Amino acids and related molecules

1. DACL
   4-aminobenzoate-glutamate + H2O + H+ <-> 4-Aminobenzoate + D-Glutamate  (cytosol)
   Genes: W296_S350_k141_1_281 or W296_S350_k141_47_2
Subsystem: Folate biosynthesis

1. Fatty acid  CoA ligase  hexadecanoate, EC 6.2.1.3
   ATP + CoA + Hexadecanoate (n-C16:0) -> AMP + Palmitoyl-CoA (n-C16:0CoA) + Diphosphate  (cytosol)
   Genes: W296_S350_k141_1_232
2. Fatty acid  CoA ligase  octadecenoate
   ATP + CoA + Octadecenoate (n-C18:1) -> AMP + Octadecenoyl-CoA (n-C18:1CoA) + Diphosphate  (cytosol)
   Genes: W296_S350_k141_1_232
Subsystem: Fatty acid activation

1. Menaquinone:FAD oxidoreductase
   FADH2 + Menaquinone 8 -> FAD + Menaquinol 8  (cytosol)
   Genes: W296_S350_k141_137_54
Subsystem: Energy Metabolism

1. Formate dehydrogenase, EC 1.2.1.2
   Formate + NAD+ -> CO2 + NADH  (cytosol)
   Genes: W296_S350_k141_53_42 or W296_S350_k141_53_43
Subsystem: Methane metabolism

1. Ferripyoverdine complex formation  P putida KT2440 specific
   Iron (Fe3+) + Pyoverdine P putida specific <-> Ferrypyoverdine P putida KT2440 specific  (extracellular space)
   Genes: none (spontaneous)
Subsystem: Iron uptake and metabolism

1. Farnesyltranstransferase, EC 2.5.1.29
   Farnesyl diphosphate + Isopentenyl diphosphate -> Geranylgeranyl diphosphate + Diphosphate  (cytosol)
   Genes: W296_S350_k141_32_116
2. Hydroxymethylglutaryl CoA synthase, EC 2.3.3.10
   Acetoacetyl-CoA + Acetyl-CoA + H2O -> CoA + H+ + Hydroxymethylglutaryl CoA  (cytosol)
Subsystem: Cholesterol metabolism

1. 4-aminobutyrate/glutamate antiport
   4-Aminobutanoate [cytosol] + L-Glutamate [extracellular space] <-> 4-Aminobutanoate [extracellular space] + L-Glutamate [cytosol]
   Genes: W296_S350_k141_46_59
Subsystem: Putative Transporters

1. Glycerate kinase, EC 2.7.1.31
   ATP + (R)-Glycerate -> 3-Phospho-D-glycerate + ADP + H+  (cytosol)
   Genes: W296_S350_k141_1_114
Subsystem: Glyoxylate Metabolism

1. Glutathione hydralase (periplasmic), EC 3.4.19.13
   Reduced glutathione + H2O -> Cys Gly + L-Glutamate  (cytosol)
   Genes: W296_S350_k141_3_131
Subsystem: Glutathione metabolism

1. Bidirectional [NiFe] Hydrogenase, EC 1.12.1.3, 1.12.1.5
   H+ + NADPH <-> Hydrogen + NADP+  (cytosol)
Subsystem: Hydrogen production

1. Hydroxylamine reductase, EC 1.7.1.10, 1.7.99.1
   2 H+ + Hydroxylamine + NADH <-> H2O + NAD+ + Ammonium  (cytosol)
   Genes: W296_S350_k141_48_90
2. NAR_syn_2
   Reduced ferredoxin + 2 H+ + Nitrate -> Oxidized ferredoxin + H2O + Nitrite  (cytosol)
   Genes: W296_S350_k141_48_78
Subsystem: Nitrite metabolism

1. Trans-hexaprenyltranstransferase, EC 2.5.1.-
   All trans Hexaprenyl diphosphate + Isopentenyl diphosphate -> All-trans-Heptaprenyl diphosphate + Diphosphate  (cytosol)
Subsystem: Teichoic acid biosynthesis

1. 3-Mercaptopyruvate:Cyanide Sulfurtransferase
   Mercaptopyruvate + Sulfite -> Pyruvate + Thiosulfate  (cytosol)
   Genes: W296_S350_k141_130_12 or W296_S350_k141_3_130
Subsystem: Sulfite metabolism

1. Isocitrate dehydrogenase (NAD), EC 1.1.1.286, 1.1.1.41
   Isocitrate + NAD+ <-> 2-Oxoglutarate + CO2 + NADH  (cytosol)
   Genes: W296_S350_k141_139_40
Subsystem: Citrate cycle (TCA cycle)

1. IPDPUDCT
   Geranylgeranyl diphosphate + 7 Isopentenyl diphosphate + H+ -> 7 Diphosphate + Undecaprenyl diphosphate  (cytosol)
Subsystem: Polyprenyl Metabolism

1. B-ketoacyl synthetase (palmitate, n-C16:0), EC 2.3.1.41, 2.3.1.85
   Acetyl-CoA + 20 H+ + 7 Malonyl CoA + 14 NADPH -> 7 CO2 + 8 CoA + 6 H2O + Hexadecanoate (n-C16:0) + 14 NADP+  (cytosol)
   Genes: W296_S350_k141_62_9
Subsystem: Fatty acid elongation

1. Malic enzyme (NAD), EC 1.1.1.38, 1.1.1.39
   L-Malate + NAD+ -> CO2 + NADH + Pyruvate  (cytosol)
   Genes: W296_S350_k141_123_52
2. Inorganic diphosphatase, EC 3.6.1.1
   H2O + Diphosphate -> H+ + 2 Phosphate  (cytosol)
   Genes: W296_S350_k141_137_19
Subsystem: Anaplerotic Reactions

1. METRR
   L-Methionine <-> D-Methionine  (cytosol)
   Genes: W296_S350_k141_137_70 or W296_S350_k141_1_322 or W296_S350_k141_52_52
Subsystem: Cysteine and methionine metabolism

1. Nicotinate-mononucleotide adenylyltransferase, EC 6.3.5.1
   ATP + Deamino-NAD+ + L-Glutamine + H2O -> AMP + L-Glutamate + H+ + NAD+ + Diphosphate  (cytosol)
   Genes: W296_S350_k141_139_78
Subsystem: NAD Metabolism

1. Nitrite transport, extracellular
   Nitrite [cytosol] <-> Nitrite [extracellular space]
   Genes: W296_S350_k141_36_25 or W296_S350_k141_48_25
2. Cation Diffusion Facilitator (Cdf) Tcdb:2.A.4.2.3
   Zinc [extracellular space] -> Zinc [cytosol]
   Genes: W296_S350_k141_123_25 or W296_S350_k141_1_310 or W296_S350_k141_32_209 or W296_S350_k141_42_107 or W296_S350_k141_48_139 or W296_S350_k141_50_11 or W296_S350_k141_53_90
Subsystem: Channel-type facilitator

1. Ammomnium proton dissociation
   H+ + Ammonia <-> Ammonium  (cytosol)
   Genes: none (spontaneous)
Subsystem: Other

1. Nucleoside-triphosphatase (ATP), EC 3.6.1.15, 3.6.1.3, 3.6.1.5, 3.6.1.8, 3.6.3.1, 3.6.3.10, 3.6.3.11, 3.6.3.12, 3.6.3.14, 3.6.3.15, 3.6.3.16, 3.6.3.17, 3.6.3.18, 3.6.3.19, 3.6.3.2, 3.6.3.20, 3.6.3.21, 3.6.3.22, 3.6.3.23, 3.6.3.24, 3.6.3.25, 3.6.3.26, 3.6.3.27, 3.6.3.28, 3.6.3.29, 3.6.3.3, 3.6.3.30, 3.6.3.31, 3.6.3.32, 3.6.3.33, 3.6.3.34, 3.6.3.35, 3.6.3.36, 3.6.3.37, 3.6.3.38, 3.6.3.39, 3.6.3.4, 3.6.3.40, 3.6.3.41, 3.6.3.42, 3.6.3.43, 3.6.3.44, 3.6.3.46, 3.6.3.47, 3.6.3.48, 3.6.3.49, 3.6.3.5, 3.6.3.50, 3.6.3.51, 3.6.3.52, 3.6.3.53, 3.6.3.54, 3.6.3.6, 3.6.3.7, 3.6.3.8, 3.6.3.9, 3.6.4.1, 3.6.4.10, 3.6.4.11, 3.6.4.12, 3.6.4.13, 3.6.4.2, 3.6.4.3, 3.6.4.4, 3.6.4.5, 3.6.4.6, 3.6.4.7, 3.6.4.8, 3.6.4.9
   ATP + H2O -> ADP + H+ + Phosphate  (cytosol)
   Genes: W296_S350_k141_43_91 or W296_S350_k141_53_14
2. ATP maintenance requirement, EC 3.6.1.15, 3.6.1.3, 3.6.1.5
   ATP + H2O -> ADP + H+ + Phosphate  (cytosol)
Subsystem: Biomass and maintenance functions

1. Oxalate decarboxylase, EC 4.1.1.2
   H+ + Oxalate -> CO2 + Formate  (cytosol)
   Genes: W296_S350_k141_37_30
Subsystem: Photorespiration/Glyoxylate Degredation

1. Pyruvate carboxylase, EC 6.4.1.1
   ATP + Bicarbonate + Pyruvate -> ADP + H+ + Oxaloacetate + Phosphate  (cytosol)
   Genes: W296_S350_k141_73_3
2. Pyruvate dehydrogenase (dihydrolipoamide dehydrogenase) reversible, EC 1.8.1.4
   Dihydrolipoamide + NAD+ -> H+ + Lipoamide + NADH  (cytosol)
   Genes: W296_S350_k141_1_193
Subsystem: TCA cycle

1. Pyruvate dehydrogenase (lipoamide), EC 1.2.4.1
   H+ + Lipoamide + Pyruvate -> S-Acetyldihydrolipoamide + CO2  (cytosol)
2. Pyruvate dehydrogenase (dihydrolipoamide) reversible, EC 2.3.1.12, 2.3.1.168
   S-Acetyldihydrolipoamide + CoA <-> Acetyl-CoA + Dihydrolipoamide  (cytosol)
Subsystem: Gluconeogenesis

1. 4'-Phosphopantothenate:L-cysteine ligase, EC 6.3.2.5
   D-4'-Phosphopantothenate + ATP + L-Cysteine -> N-((R)-4-Phosphopantothenoyl)-L-cysteine + AMP + H+ + Diphosphate  (cytosol)
   Genes: W296_S350_k141_46_35
Subsystem: CoA Biosynthesis

1. Pseudouridylate synthase
   Alpha-D-Ribose 5-phosphate + Uracil -> H2O + Pseudouridine 5 phosphate  (cytosol)
Subsystem: Translation

1. Tryptophan transaminase, EC 2.6.1.27
   2-Oxoglutarate + L-Tryptophan <-> L-Glutamate + Indolepyruvate  (cytosol)
   Genes: W296_S350_k141_67_28
Subsystem: Tryptophan metabolism

1. UDP-N-acetyl-D-glucosamine 2-epimerase (Hydrolysis), EC 3.2.1.183, 5.1.3.14, 5.1.3.7
   H2O + UDP-N-acetyl-D-glucosamine <-> N-Acetyl-D-mannosamine + H+ + UDP  (cytosol)
   Genes: W296_S350_k141_123_84
Subsystem: Aminosugar metabolism

1. UAGHD
   H+ + NADH + UDP-N-acetyl-3-O-(1-carboxyvinyl)-D-glucosamine -> NAD+ + UDP-N-acetylmuramate  (cytosol)
   Genes: W296_S350_k141_36_24
Subsystem: Amino sugar and nucleotide sugar metabolism